One subsystem of mutant_purE (IdunBurgos/SteadierCom-Case-Studies), a genome-scale metabolic model of an organism or community that the file does not name: 18 reactions and 20 genes.
The model file names no subsystems; reactions are grouped by the subsystem or pathway that their identifiers have in BiGG, VMH, KEGG or MetaCyc, so a group may be only a fragment of its pathway.

1. L-threonine dehydrogenase, EC 1.1.1.103
   NAD+ + L-Threonine => L-2-Amino-3-oxobutanoate + H+ + NADH  (cytosol)
   Genes: tdh or yiaY
   Rhea 13161, 13164; KEGG R01465; MetaNetX MNXR103402

2. Glycine C-acetyltransferase, EC 2.3.1.29, 2.3.1.37
   Acetyl-CoA + Glycine <=> L-2-Amino-3-oxobutanoate + CoA  (cytosol)
   Genes: kbl
   Rhea 20736, 20737; KEGG R00371; MetaNetX MNXR100313

3. Glycerate kinase, EC 2.7.1.31, 2.7.1.165
   ATP + (R)-Glycerate => D-Glycerate 2-phosphate + ADP + H+  (cytosol)
   Genes: garK
   Rhea 27380, 27378; KEGG R08572; MetaNetX MNXR100329

4. (S)-alpha-hydroxyglutarate dehydrogenase, EC 1.1.1.272, 1.1.1.399
   (S)-2-Hydroxyglutarate + NAD+ <=> 2-Oxoglutarate + H+ + NADH  (cytosol)
   Genes: serA
   MetaNetX MNXR95630

5. (R)-alpha-hydroxyglutarate dehydrogenase
   NAD+ + (R)-2-Hydroxyglutarate <=> 2-Oxoglutarate + H+ + NADH  (cytosol)
   Genes: serA

6. Phospho-L-serine phosphatase (periplasmic), EC 3.1.3.3
   H2O + O-Phospho-L-serine => Phosphate + L-Serine  (periplasm)
   Genes: aphA or phoA
   Rhea 21208, 21211; KEGG R00582; MetaNetX MNXR103260

7. Sarcosine oxidase, EC 1.5.3.1
   H2O + O2 + Sarcosine => Formaldehyde + Glycine + Hydrogen peroxide  (cytosol)
   Genes: solA
   Rhea 13315, 13314; KEGG R00610; MetaNetX MNXR104272

8. 4-hydroxy-L-threonine aldolase
   4-Hydroxy-L-threonine <=> Glycolaldehyde + Glycine  (cytosol)
   Genes: ltaE

9. N-methyltryptophan oxidase, EC 1.5.3.2
   N-Methyltryptophan + H2O + O2 => Formaldehyde + Hydrogen peroxide + L-Tryptophan  (cytosol)
   Genes: solA
   Rhea 28009, 28008; MetaNetX MNXR101761

10. Phosphoglycerate dehydrogenase, EC 1.1.1.95
   3-Phospho-D-glycerate + NAD+ => 3-Phosphohydroxypyruvate + H+ + NADH  (cytosol)
   Genes: serA
   Rhea 12644, 12643; KEGG R01513; MetaNetX MNXR102527

11. Phosphoserine transaminase, EC 2.6.1.52
   3-Phosphohydroxypyruvate + L-Glutamate => 2-Oxoglutarate + O-Phospho-L-serine  (cytosol)
   Genes: serC
   Rhea 14331, 14329; KEGG R04173; MetaNetX MNXR103225

12. Phosphoserine phosphatase (L-serine), EC 3.1.3.3
   H2O + O-Phospho-L-serine => Phosphate + L-Serine  (cytosol)
   Genes: serB
   Rhea 21208, 21211; KEGG R00582; MetaNetX MNXR103260

13. L-serine deaminase, EC 4.3.1.15, 4.3.1.19, 4.3.1.17
   L-Serine => Ammonium + Pyruvate  (cytosol)
   Genes: tdcG or sdaA or sdaB or tnaA or tdcB
   Rhea 19170, 19169; KEGG R00220, R00223; MetaNetX MNXR104339

14. Glycine hydroxymethyltransferase, reversible, EC 2.1.2.1
   L-Serine + 5,6,7,8-Tetrahydrofolate => Glycine + H2O + 5,10-Methylenetetrahydrofolate  (cytosol)
   Genes: glyA
   Rhea 15481, 15483; KEGG R00945; MetaNetX MNXR100142

15. L-serine dehydrogenase, EC 1.1.1.276
   NADP+ + L-Serine <=> 2-Aminomalonate semialdehyde + H+ + NADPH  (cytosol)
   Genes: ydfG
   Rhea 21596, 21599; KEGG R06126; MetaNetX MNXR101242

16. D-serine dehydrogenase
   NADP+ + D-Serine <=> 2-Aminomalonate semialdehyde + H+ + NADPH  (cytosol)
   Genes: ydfG
   Rhea 30107, 30109; MetaNetX MNXR97797

17. D-serine deaminase, EC 4.3.1.18
   D-Serine => Ammonium + Pyruvate  (cytosol)
   Genes: dsdA
   Rhea 13980, 13979; KEGG R00221; MetaNetX MNXR104338

18. S-2-hydroxyglutarate oxidase
   (S)-2-Hydroxyglutarate + O2 => 2-Oxoglutarate + Hydrogen peroxide  (cytosol)
   Genes: lhgO

Genes: tdcG, sdaA, sdaB, tnaA, tdcB, tdh, yiaY, glyA, kbl, garK, serC, serB, serA, aphA, phoA, solA, dsdA, ydfG, lhgO, ltaE

Subsystem: Glycine and Serine Metabolism